AGORA2 Escherichia coli KTE217: Beta-alanine metabolism
Organism: Escherichia coli KTE217
8 reactions and 18 genes.

1. Aminobutyraldehyde Dehydrogenase, EC 1.2.1.-, 1.2.1.19, 1.2.1.3
   4-Aminobutanal + H2O + NAD+ → 4-Aminobutanoate + 2 H+ + NADH  (cytosol)
   Genes: (WP_000153502.1 or WP_000183978.1 or WP_001075686.1 or WP_000115933.1) or A179_RS11915 or (A179_RS01835 or WP_000799949.1 or WP_001289165.1) or A179_RS12025

2. 4-Aminobutyraldehyde:nad[c]+ oxidoreductase, EC 1.2.1.3
   4-Aminobutanal + H2O + NADP+ ⇌ 4-Aminobutanoate + 2 H+ + NADPH  (cytosol)
   Genes: WP_000115933.1 or WP_000183978.1 or WP_001075686.1 or WP_000153502.1

3. Aspartate 1-Decarboxylase, EC 4.1.1.11, 4.1.1.15
   L-aspartate + H+ → beta-alanine + CO2  (cytosol)
   Genes: 1181763.3.841.peg

4. beta-Alanyl-N(pai)-methyl-L-histidine hydrolase
   Anserine + H2O ⇌ 3-Methylhistidine + beta-alanine  (cytosol)
   Genes: WP_000444545.1

5. N-(D-1-carboxyethyl)-beta-alanine:NAD+ oxidoreductase(beta-alanine-forming)
   beta-Alanopine + H2O + NAD+ ⇌ beta-alanine + H+ + NADH + Pyruvate  (cytosol)
   Genes: WP_000624375.1 or A179_RS19265

6. N-Acetyl-beta-alanine amidohydrolase
   H2O + N-Acetyl-beta-alanine ⇌ Acetate + beta-alanine  (cytosol)
   Genes: A179_RS15645 or WP_000271154.1 or WP_001525736.1

7. beta-Alanyl-CoA cmmonia-lyase
   beta-Alanyl-CoA ⇌ H+ + Ammonium + acryloyl-CoA(4-)  (cytosol)
   Genes: WP_001230079.1 or A179_RS21805

8. Beta-Aminopropion Aldehyde:NAD+ Oxidoreductase
   beta-Aminopropion aldehyde + H2O + NAD+ → beta-alanine + 2 H+ + NADH  (cytosol)
   Genes: (WP_000115933.1 or WP_001075686.1 or WP_000183978.1 or WP_000153502.1) or A179_RS12025

Genes: WP_000153502.1, WP_000183978.1, WP_001075686.1, WP_000115933.1, A179_RS11915, A179_RS01835, WP_000799949.1, WP_001289165.1, A179_RS12025, 1181763.3.841.peg, WP_001230079.1, A179_RS21805, WP_000444545.1, WP_000624375.1, A179_RS19265, A179_RS15645, WP_000271154.1, WP_001525736.1